Aminobenzoate degradation in Burkholderia cenocepacia (strain MC0-3)
Subsystem of Path2Models BMID000000141051, a genome-scale metabolic model of Burkholderia cenocepacia (strain MC0-3). It holds 16 reactions and 57 genes.
The model assigns no subsystems; reactions are grouped by the KEGG pathway of their KEGG reaction, so a group may be only a fragment of its pathway. Arrows are two-way because the pipeline did not curate directions.

- H2O + crotonoyl-CoA(4-) <=> (S)-3-hydroxybutanoyl-CoA(4-) in the intracellular. (S)-3-Hydroxybutanoyl-CoA hydro-lyase (EC 4.2.1.-, 4.2.1.116, 4.2.1.17, 4.2.1.55), encoded by Bcenmc03_0516 or Bcenmc03_2926 or Bcenmc03_6834 or Bcenmc03_6879 or MetaCyc_GHD9_6901_MONOMER or MetaCyc_GHD9_6921_MONOMER or MetaCyc_GHD9_6922_MONOMER or MetaCyc_GHD9_6926_MONOMER or MetaCyc_GHD9_6933_MONOMER or MetaCyc_GHD9_6934_MONOMER or MetaCyc_GHD9_6935_MONOMER or MetaCyc_GHD9_6941_MONOMER or MetaCyc_GHD9_6966_MONOMER or MetaCyc_GHD9_6967_MONOMER or MetaCyc_GHD9_6978_MONOMER or MetaCyc_GHD9_6989_MONOMER or MetaCyc_GHD9_6990_MONOMER or MetaCyc_GHD9_6995_MONOMER or MetaCyc_GHD9_3522_MONOMER or MetaCyc_GHD9_4043_MONOMER or MetaCyc_GHD9_4841_MONOMER or MetaCyc_GHD9_4843_MONOMER or MetaCyc_GHD9_5117_MONOMER or MetaCyc_GHD9_5410_MONOMER or MetaCyc_GHD9_5411_MONOMER or MetaCyc_GHD9_5858_MONOMER or MetaCyc_GHD9_529_MONOMER or MetaCyc_GHD9_532_MONOMER or MetaCyc_GHD9_2318_MONOMER or MetaCyc_GHD9_2818_MONOMER or MetaCyc_GHD9_3000_MONOMER. KEGG R03026.
- H2O + Benzoyl phosphate <=> 2 H(+) + benzoate + phosphate in the intracellular. Benzoyl phosphate phosphohydrolase (EC 3.6.1.7), encoded by Bcenmc03_4724. KEGG R01421.
- H2O + benzaldehyde + NAD(+) <=> 2 H(+) + NADH(2-) + benzoate in the intracellular. Benzaldehyde:NAD+ oxidoreductase (EC 1.17.1.4, 1.2.1.21, 1.2.1.24, 1.2.1.28, 1.2.1.29, 1.2.1.3, 1.2.1.36, 1.2.1.39, 1.2.1.5, 1.2.1.64, 1.5.1.12), encoded by Bcenmc03_2606 or Bcenmc03_6120. KEGG R01419, R01486.
- 2 H2O + benzonitrile <=> NH4(+) + benzoate in the intracellular. Nitrile aminohydrolase (EC 3.5.5.1, 3.5.5.5, 3.5.5.7), encoded by Bcenmc03_0671 or Bcenmc03_0710. KEGG R05591.
- H2O + benzamide <=> NH4(+) + benzoate in the intracellular. Acylamide aminohydrolase (EC 3.5.1.13, 3.5.1.4, 3.5.5.1), encoded by Bcenmc03_0257 or Bcenmc03_3230 or Bcenmc03_3908 or Bcenmc03_4006 or Bcenmc03_5611 or Bcenmc03_5675. KEGG R05590.
- H2O + benzaldehyde + NADP(+) <=> 2 H(+) + benzoate + NADPH in the intracellular. benzaldehyde:NADP+ oxidoreductase (EC 1.2.1.28, 1.2.1.5, 1.2.1.7), encoded by Bcenmc03_2606 or Bcenmc03_6120. KEGG R01420.
- 3 H(+) + NADH(2-) + anthranilate + dioxygen <=> CO(2) + NH4(+) + catechol + NAD(+) in the intracellular. Anthranilate,NADH:oxygen oxidoreductase (1,2-hydroxylating, deaminating, decarboxylating) (EC 1.14.12.1), encoded by Bcenmc03_2709 or Bcenmc03_2710 or Bcenmc03_3745 or Bcenmc03_3746 or Bcenmc03_3747 or Bcenmc03_3748 or Bcenmc03_5589 or Bcenmc03_5601 or Bcenmc03_6887. KEGG R00823.
- 3 H(+) + anthranilate + dioxygen + NADPH <=> CO(2) + NH4(+) + catechol + NADP(+) in the intracellular. Anthranilate,NADPH:oxygen oxidoreductase (1,2-hydroxylating, deaminating, decarboxylating) (EC 1.14.12.1), encoded by Bcenmc03_2709 or Bcenmc03_2710 or Bcenmc03_3745 or Bcenmc03_3746 or Bcenmc03_3747 or Bcenmc03_3748 or Bcenmc03_5589 or Bcenmc03_5601 or Bcenmc03_6887. KEGG R00825.
- H(+) + phenylglyoxylate <=> CO(2) + benzaldehyde in the intracellular. benzoylformate carboxy-lyase (benzaldehyde-forming) (EC 4.1.1.7), encoded by Bcenmc03_2607 or MetaCyc_GHD9_2679_MONOMER. KEGG R01764.
- H(+) + 4-hydroxyphenylglyoxylate <=> CO(2) + 4-hydroxybenzaldehyde in the intracellular. 4-Hydroxybenzoylformate carboxy-lyase (EC 4.1.1.7), encoded by Bcenmc03_2607 or MetaCyc_GHD9_2679_MONOMER. KEGG R02672.
- H2O + 4-hydroxybenzaldehyde + NAD(+) <=> 2 H(+) + NADH(2-) + 4-hydroxybenzoate in the intracellular. 4-hydroxybenzaldehyde:NAD+ oxidoreductase (EC 1.17.1.4, 1.2.1.28, 1.2.1.64, 1.2.1.67), encoded by Bcenmc03_2606 or Bcenmc03_6120. KEGG R01293.
- H2O + NADP(+) + 4-hydroxybenzaldehyde <=> 2 H(+) + 4-hydroxybenzoate + NADPH in the intracellular. 4-Hydroxybenzaldehyde:NADP+ oxidoreductase (EC 1.2.1.-, 1.2.1.64, 1.2.1.7), encoded by Bcenmc03_2606 or Bcenmc03_6120. KEGG R01294.
- H2O + 3,4-dihydroxybenzoate + formaldehyde + NAD(+) <=> H(+) + NADH(2-) + dioxygen + vanillate in the intracellular. vanillate:oxygen oxidoreductase (demethylating) (EC 1.14.13.82), encoded by Bcenmc03_5028 or Bcenmc03_5029. KEGG R05274.
- H(+) + cob(I)alamin + vanillate <=> 3,4-dihydroxybenzoate + Methylcobalamin in the intracellular. R07668 (EC 2.1.1.-), encoded by Bcenmc03_5028 or Bcenmc03_5029. KEGG R07668.
- 3,4-dihydroxybenzoate + 5-methyltetrahydrofolate(2-) <=> (6S)-5,6,7,8-tetrahydrofolate + vanillate in the intracellular. RXN-2.c (EC 2.1.1.-), encoded by Bcenmc03_5028 or Bcenmc03_5029. KEGG R10136.
- H2O + benzonitrile <=> benzamide in the intracellular. benzamide hydro-lyase (EC 4.2.1.84), encoded by Bcenmc03_3233 or Bcenmc03_3234. KEGG R05596.